C5-Branched dibasic acid metabolism - Aquimarina sp. AD10
KEGG pathway aqd00660
Organism: Aquimarina sp. AD10 (Prokaryotes > Bacteria > Bacteroidota > Aquimarina)
Projected from a reference pathway through KEGG orthologs, so not all of it need apply to this organism.
Only part of this genome's gene assignments is listed here.
Class: Metabolism > Carbohydrate metabolism

Isoleucine biosynthesis, pyruvate => 2-oxobutanoate (module M00535, partly present):
Step 1: Pyruvate => (R)-2-Methylmalate. Reaction R07399.
Step 2: (R)-2-Methylmalate <=> 2-Methylmaleate. (R)-2-Methylmalate <=> 2-Methylmaleate + H2O (R03896, EC 4.2.1.35). Catalysed by 3-isopropylmalate/(R)-2-methylmalate dehydratase large subunit: leuC (D1816_01425); 3-isopropylmalate/(R)-2-methylmalate dehydratase small subunit: leuD (D1816_01420).
Step 3: 2-Methylmaleate <=> D-erythro-3-Methylmalate. 2-Methylmaleate + H2O <=> D-erythro-3-Methylmalate (R03898, EC 4.2.1.35). Catalysed by 3-isopropylmalate/(R)-2-methylmalate dehydratase large subunit: leuC; 3-isopropylmalate/(R)-2-methylmalate dehydratase small subunit: leuD.
Step 4: D-erythro-3-Methylmalate <=> 2-Oxobutanoate. 2-Oxobutanoate + CO2 + NADH + H+ <=> D-erythro-3-Methylmalate + NAD+ (R00994, EC 1.1.1.85). Catalysed by 3-isopropylmalate dehydrogenase: leuB (D1816_01415).

Further reactions:
  Pyruvate => (S)-2-Acetolactate. (S)-2-Acetolactate + CO2 <=> 2 Pyruvate (R00226, EC 2.2.1.6). Catalysed by acetolactate synthase I/II/III large subunit: ilvB (D1816_00405); acetolactate synthase I/III small subunit: ilvN (D1816_00410).
  (S)-2-Acetolactate => (R)-Acetoin. (S)-2-Acetolactate <=> (R)-Acetoin + CO2 (R02948, EC 4.1.1.5). Catalysed by acetolactate decarboxylase: budA (D1816_18945).
  Itaconate <=> Itaconyl-CoA. ATP + Itaconate + CoA <=> ADP + Orthophosphate + Itaconyl-CoA (R02404, EC 6.2.1.5). Catalysed by succinyl-CoA synthetase alpha subunit: D1816_05410; succinyl-CoA synthetase beta subunit: D1816_24615.
